AGORA 1.03 Lactobacillus animalis KCTC 3501: Methionine and cysteine metabolism
Organism: Lactobacillus animalis KCTC 3501
16 reactions and 15 genes.

1. homoserine O-succinyltransferase, EC 2.3.1.46
   L-homoserine + Succinyl-CoA => CoA + O-Succinyl-L-homoserine  (cytosol)
   Genes: 930942.3.peg.1622

2. 3-Mercaptolactate:NAD+ Oxidoreductase
   3-Mercaptolactate + NAD+ <=> H+ + 3-mercaptopyruvate + NADH  (cytosol)
   Genes: g.3735.peg.800 or g.3735.peg.1650 or g.3735.peg.1025

3. Serine acetyltransferase (EC 2.3.1.30)
   Acetyl-CoA + L-serine => O-Acetyl-L-serine + CoA  (cytosol)

4. cysteine synthase, EC 2.5.1.47, 2.5.1.65
   O-Acetyl-L-serine + Hydrogen sulfide => acetate + L-cysteine + H+  (cytosol)
   Genes: 930942.3.peg.1623

5. cysteine synthase (Thiosulfate)
   O-Acetyl-L-serine + Reduced thioredoxin + thiosulfate(2-) <=> acetate + L-cysteine + H+ + Sulfite + Oxidized thioredoxin  (cytosol)
   Genes: 930942.3.peg.1623

6. Cysteine Desulfhydrase, EC 4.4.1.1, 4.4.1.28, 4.4.1.8
   L-cysteine + H2O => Hydrogen sulfide + Ammonium + pyruvate  (cytosol)
   Genes: g.3735.peg.489

7. L-Serine Ammonia-Lyase Ec:4.3.1.17
   L-serine => Ammonium + pyruvate  (cytosol)
   Genes: (g.3735.peg.232) and (g.3735.peg.93)

8. S-adenosylhomocysteine nucleosidase reversible, EC 3.2.2.9
   S-Adenosyl-L-homocysteine + H2O <=> Adenine + S-Ribosyl-L-homocysteine  (cytosol)
   Genes: (g.3735.peg.1559) and (g.3735.peg.1559)

9. ribosylhomocysteinase
   H2O + S-Ribosyl-L-homocysteine => L-homocysteine + D-ribose  (cytosol)

10. Cystathionine Beta-Synthase, EC 4.2.1.22
   L-homocysteine + L-serine => L-cystathionine + H2O  (cytosol)
   Genes: 930942.3.peg.127

11. Cystathionine G-Lyase, EC 4.4.1.1
   L-cystathionine + H2O => 2-Oxobutanoate + L-cysteine + Ammonium  (cytosol)
   Genes: g.3735.peg.489

12. homocysteine S-methyltransferase, EC 2.1.1, 2.1.1.10
   S-Adenosyl-L-methionine + L-homocysteine => S-Adenosyl-L-homocysteine + H+ + L-methionine  (cytosol)
   Genes: 930942.3.peg.136

13. Methionine Adenosyltransferase, EC 2.5.1.6
   ATP + H2O + L-methionine => S-Adenosyl-L-methionine + phosphate + Diphosphate  (cytosol)
   Genes: g.3735.peg.1725

14. Homocysteine Methyltransferase, EC 2.1.1.10
   L-homocysteine + S-Methyl-L-methionine => H+ + 2 L-methionine  (cytosol)
   Genes: g.3735.peg.242

15. 5 methyltetrahydropteroyltriglutamate homocysteine S methyltransferase
   5 Methyltetrahydropteroyltri L glutamate + L-homocysteine => L-methionine + Tetrahydropteroyltri L glutamate  (cytosol)
   Genes: 930942.3.peg.1427

16. S-ribosylhomocysteine cleavage enzyme, EC 4.4.1.21
   S-Ribosyl-L-homocysteine => 4,5-dihydroxy-2,3-pentanedione + L-homocysteine  (cytosol)
   Genes: g.3735.peg.978

Genes: g.3735.peg.1559, g.3735.peg.489, 930942.3.peg.1623, 930942.3.peg.127, 930942.3.peg.136, g.3735.peg.242, 930942.3.peg.1622, g.3735.peg.800, g.3735.peg.1650, g.3735.peg.1025, g.3735.peg.1725, 930942.3.peg.1427, g.3735.peg.978, g.3735.peg.232, g.3735.peg.93